Biotin metabolism in Staphylococcus aureus M1193
Subsystem of AGORA2 Staphylococcus aureus M1193, a genome-scale metabolic model of Staphylococcus aureus M1193, version 2.01. It holds 4 reactions and 5 genes.

1. 8-amino-7-oxononanoate synthase (AOXSr), EC 2.3.1.47
   L-alanine + H+ + Pimeloyl-CoA <=> 8-Amino-7-oxononanoate + CO2 + CoA  (cytosol)

2. adenosylmethionine-8-amino-7-oxononanoate transaminase (AMAOTr), EC 2.6.1.62
   8-Amino-7-oxononanoate + S-Adenosyl-L-methionine <=> S-Adenosyl-4-methylthio-2-oxobutanoate + 7,8-Diaminononanoate  (cytosol)
   Genes: 1303784.3.564.peg

3. biotin-carboxyl-carrier-protein:carbon-dioxide ligase (ADP-forming) (BTNCLi)
   Holocarboxylase (biotin covalent bound to Lys residue of apoC) + ATP + Bicarbonate => ADP + Carboxybiotin-carboxyl-carrier protein + H+ + phosphate  (cytosol)
   Genes: unknown gene and I893_RS15515 and I893_RS15520 and I893_RS15170

4. Biotin synthase (BTS4), EC 2.8.1.6
   S-Adenosyl-L-methionine + Dethiobiotin + Sulfur => Biotin + 5-Deoxyadenosine + H+ + L-methionine  (cytosol)
   Genes: 1303784.3.563.peg

Genes: 1303784.3.564.peg, I893_RS15515, I893_RS15520, I893_RS15170, 1303784.3.563.peg